1781068.0 (lanl/friendlyNets): Fatty acid elongation
Organism: Microbulbifer flavimaris
15 reactions and 11 genes.
The model file names no subsystems; reactions are grouped by the subsystem or pathway that their identifiers have in BiGG, VMH, KEGG or MetaCyc, so a group may be only a fragment of its pathway.

reaction | equation | compartment | EC | gene rule | PMID
Hexanoyl-CoA:acetyl-CoA C-acyltransferase | Hexanoyl-CoA + Acetyl-CoA ⇌ 3-Oxooctanoyl-CoA + CoA | cytosol | 2.3.1.16 | WP_067079592.1 or WP_067083288.1 or WP_067086560.1 or WP_067082002.1 | -
(S)-Hydroxydecanoyl-CoA hydro-lyase | (S)-Hydroxydecanoyl-CoA ⇌ (2E)-Decenoyl-CoA + H2O | cytosol | 4.2.1.17, 4.2.1.74 | WP_067086557.1 or WP_067085493.1 or WP_067081755.1 or WP_067083522.1 | -
(S)-3-Hydroxydodecanoyl-CoA hydro-lyase | (S)-3-Hydroxydodecanoyl-CoA ⇌ H2O + (2E)-Dodecenoyl-CoA | cytosol | 4.2.1.17, 4.2.1.74 | WP_067086557.1 or WP_067085493.1 or WP_067081755.1 or WP_067083522.1 | -
(S)-3-Hydroxyhexadecanoyl-CoA hydro-lyase | (S)-3-Hydroxyhexadecanoyl-CoA ⇌ (2E)-Hexadecenoyl-CoA + H2O | cytosol | 4.2.1.17, 4.2.1.74 | WP_067086557.1 or WP_067085493.1 or WP_067081755.1 or WP_067083522.1 | -
Octanoyl-CoA:acetyl-CoA C-acyltransferase | Acetyl-CoA + Octanoyl-CoA ⇌ 3-Oxodecanoyl-CoA + CoA | cytosol | 2.3.1.16 | WP_067079592.1 or WP_067083288.1 or WP_067086560.1 or WP_067082002.1 or WP_067079592.1 or WP_067083288.1 or WP_067086560.1 or WP_067082002.1 | -
myristoyl-CoA:acetylCoA C-myristoyltransferase | Acetyl-CoA + Myristoyl-CoA ⇌ 3-Oxopalmitoyl-CoA + CoA | cytosol | 2.3.1.155, 2.3.1.16 | WP_067079592.1 or WP_067083288.1 or WP_067086560.1 or WP_067082002.1 | -
(S)-Hydroxyoctanoyl-CoA hydro-lyase | (S)-Hydroxyoctanoyl-CoA ⇌ H2O + (2E)-Octenoyl-CoA | cytosol | 4.2.1.17, 4.2.1.74 | WP_067086557.1 or WP_067085493.1 or WP_067081755.1 or WP_067083522.1 | -
Decanoyl-CoA:acetyl-CoA C-acyltransferase | Acetyl-CoA + Decanoyl-CoA ⇌ 3-Oxododecanoyl-CoA + CoA | cytosol | 2.3.1.16 | WP_067079592.1 or WP_067083288.1 or WP_067086560.1 or WP_067082002.1 or WP_067079592.1 or WP_067083288.1 or WP_067086560.1 or WP_067082002.1 | -
(S)-Hydroxyhexanoyl-CoA:NAD+ oxidoreductase | (S)-Hydroxyhexanoyl-CoA + NAD ⇌ 3-Oxohexanoyl-CoA + NADH + H+ | cytosol | 1.1.1.211, 1.1.1.35 | WP_067086557.1 or WP_067083289.1 or WP_067085958.1 | -
butanoyl-CoA:acetyl-CoA C-butanoyltransferase | Acetyl-CoA + Butyryl-CoA ⇌ CoA + 3-Oxohexanoyl-CoA | cytosol | 2.3.1.16, 2.3.1.9 | WP_067079592.1 or WP_067083288.1 or WP_067086560.1 or WP_067082002.1 or WP_067083288.1 or WP_067082002.1 | -
Palmitoyl-CoA hydrolase | H2O + Palmitoyl-CoA → CoA + H+ + Palmitate | cytosol | 3.1.2.2, 3.1.2.22 | WP_067081344.1 | -
(S)-3-Hydroxytetradecanoyl-CoA hydro-lyase | (S)-3-Hydroxytetradecanoyl-CoA ⇌ H2O + (2E)-Tetradecenoyl-CoA | cytosol | 4.2.1.17, 4.2.1.74 | WP_067086557.1 or WP_067085493.1 or WP_067081755.1 or WP_067083522.1 | -
(S)-Hydroxyhexanoyl-CoA hydro-lyase | (S)-Hydroxyhexanoyl-CoA ⇌ H2O + (2E)-Hexenoyl-CoA | cytosol | 4.2.1.-, 4.2.1.17, 4.2.1.74 | WP_067086557.1 or WP_067085493.1 or WP_067081755.1 or WP_067083522.1 | -
Lauroyl-CoA:acetyl-CoA C-acyltransferase | Acetyl-CoA + Lauroyl-CoA ⇌ 3-Oxotetradecanoyl-CoA + CoA | cytosol | 2.3.1.16 | WP_067079592.1 or WP_067083288.1 or WP_067086560.1 or WP_067082002.1 or WP_067079592.1 or WP_067083288.1 or WP_067086560.1 or WP_067082002.1 | -
(S)-3-Hydroxytetradecanoyl-CoA:NAD+ oxidoreductase | NAD + (S)-3-Hydroxytetradecanoyl-CoA → NADH + H+ + 3-Oxotetradecanoyl-CoA | cytosol | 1.1.1.211, 1.1.1.35 | - | -